Glutamate metabolism in Enterococcus faecalis RMC1
Subsystem of AGORA2 Enterococcus faecalis RMC1, a genome-scale metabolic model of Enterococcus faecalis RMC1, version 2.01. It holds 7 reactions and 8 genes.

reaction | equation | compartment | EC | gene rule | PMID
glutamate racemase | D-Glutamate ⇌ L-glutamate | cytosol | 5.1.1.3 | 1169299.3.1162.peg | -
L-Alanine Transaminase | 2-Oxoglutarate + L-alanine ⇌ L-glutamate + Pyruvate | cytosol | 2.6.1.2 | 1169299.3.1356.peg | -
Glutamine Synthetase | ATP + L-glutamate + Ammonium → ADP + L-glutamine + H+ + phosphate | cytosol | 6.3.1.2 | 1169299.3.2079_18.peg | -
L-Glutamate:NADP+ oxidoreductase (transaminating) | 2 L-glutamate + NADP+ ⇌ 2-Oxoglutarate + L-glutamine + H+ + NADPH | cytosol | 1.4.1.13 | (WO5_RS16510 or WO5_RS16410) and unknown gene | -
glutamate dehydrogenase (NADP) | L-glutamate + H2O + NADP+ ⇌ 2-Oxoglutarate + H+ + NADPH + Ammonium | cytosol | 1.4.1.4 | 1169299.3.1450_8.peg | -
glutamate synthase (NADH2) | 2-Oxoglutarate + L-glutamine + H+ + NADH → 2 L-glutamate + NAD+ | cytosol | 1.4.1.13 | 1169299.3.2409_2.peg or 1169299.3.2431_2.peg | -
1-pyrroline-5-carboxylate dehydrogenase | 1-Pyrroline-5-carboxylate + 2 H2O + NAD+ → L-glutamate + H+ + NADH | cytosol | 1.5.1.12 | - | -

Genes: 1169299.3.1356.peg, 1169299.3.2079_18.peg, 1169299.3.1450_8.peg, WO5_RS16510, WO5_RS16410, 1169299.3.1162.peg, 1169299.3.2409_2.peg, 1169299.3.2431_2.peg